Nucleotide Salvage Pathway in an organism or community that the file does not name
Subsystem of SRR9205896.asm1 (Gibbons-Lab/2021_microbiome_course_data), a genome-scale metabolic model of an organism or community that the file does not name. It holds 125 reactions and 62 genes.
The model file names no subsystems; reactions are grouped by the subsystem or pathway that their identifiers have in BiGG, VMH, KEGG or MetaCyc, so a group may be only a fragment of its pathway.

1. 2',3'-cyclic-nucleotide phosphodiesterase (UMP) (periplasm) (23PDE2pp), EC 3.1.4.16
   2',3'-Cyclic UMP + H2O -> 3 UMP + H+  (periplasm)
   Genes: k141_107_13

2. 3'-nucleotidase (UMP) (periplasm) (3NTD2pp), EC 3.1.3.6
   3 UMP + H2O -> Phosphate + Uridine  (periplasm)
   Genes: k141_107_13

3. 2',3'-cyclic-nucleotide phosphodiesterase (CMP) (periplasm) (23PDE4pp), EC 3.1.4.16
   2',3'-Cyclic CMP + H2O -> 3 CMP + H+  (periplasm)
   Genes: k141_107_13

4. 3'-nucleotidase (CMP) (periplasm) (3NTD4pp), EC 3.1.3.6
   3 CMP + H2O -> Cytidine + Phosphate  (periplasm)
   Genes: k141_107_13

5. 2',3'-cyclic-nucleotide phosphodiesterase (AMP) (periplasm) (23PDE7pp), EC 3.1.4.16
   2',3'-Cyclic AMP + H2O -> 3 AMP + H+  (periplasm)
   Genes: k141_107_13

6. 3'-nucleotidase (AMP) (periplasm) (3NTD7pp), EC 3.1.3.6
   3 AMP + H2O -> Adenosine + Phosphate  (periplasm)
   Genes: k141_107_13

7. 2',3'-cyclic-nucleotide phosphodiesterase (GMP) (periplasm) (23PDE9pp), EC 3.1.4.16
   2',3'-Cyclic GMP + H2O -> Guanosine 3 phosphate + H+  (periplasm)
   Genes: k141_107_13

8. 3'-nucleotidase (GMP) (periplasm) (3NTD9pp), EC 3.1.3.6
   Guanosine 3 phosphate + H2O -> Guanosine + Phosphate  (periplasm)
   Genes: k141_107_13

9. Adenylate kinase (ADK1), EC 2.7.4.3
   AMP + ATP <-> 2 ADP  (cytosol)
   Genes: k141_129_74

10. Adentylate kinase (GTP) (ADK3), EC 2.7.4.10, 2.7.4.4
   AMP + GTP <-> ADP + GDP  (cytosol)
   Genes: k141_129_74

11. Adenylate cyclase (ADNCYC), EC 4.6.1.1
   ATP -> CAMP + Diphosphate  (cytosol)

12. 3',5'-cyclic-nucleotide phosphodiesterase (PDE1), EC 3.1.4.17, 3.1.4.53
   CAMP + H2O -> AMP + H+  (cytosol)
   Genes: k141_139_131

13. AMP nucleosidase (AMPN), EC 3.2.2.4
   AMP + H2O -> Adenine + Alpha-D-Ribose 5-phosphate  (cytosol)
   Genes: k141_93_112

14. Adenine phosphoribosyltransferase (ADPT), EC 2.4.2.7, 2.4.2.8
   Adenine + 5-Phospho-alpha-D-ribose 1-diphosphate -> AMP + Diphosphate  (cytosol)
   Genes: k141_108_161 or k141_117_29 or k141_129_75 or k141_145_21

15. Purine-nucleoside phosphorylase (Adenosine) (PUNP1), EC 2.4.2.1
   Adenosine + Phosphate <-> Adenine + Alpha-D-Ribose 1-phosphate  (cytosol)
   Genes: k141_106_10 or k141_92_170

16. Purine-nucleoside phosphorylase (Deoxyadenosine) (PUNP2), EC 2.4.2.1
   Deoxyadenosine + Phosphate <-> 2-Deoxy-D-ribose 1-phosphate + Adenine  (cytosol)
   Genes: k141_106_10 or k141_92_170

17. Deoxyuridine phosphorylase (DURIPP), EC 2.4.2.1, 2.4.2.2, 2.4.2.3, 2.4.2.4
   Deoxyuridine + Phosphate <-> 2-Deoxy-D-ribose 1-phosphate + Uracil  (cytosol)
   Genes: k141_106_10 or k141_92_170

18. Purine-nucleoside phosphorylase (Deoxyguanosine) (PUNP4), EC 2.4.2.1, 2.4.2.4
   Deoxyguanosine + Phosphate <-> 2-Deoxy-D-ribose 1-phosphate + Guanine  (cytosol)
   Genes: k141_106_10 or k141_92_170

19. Purine-nucleoside phosphorylase (Deoxyinosine) (PUNP6), EC 2.4.2.1, 2.4.2.4
   Deoxyinosine + Phosphate <-> 2-Deoxy-D-ribose 1-phosphate + Hypoxanthine  (cytosol)
   Genes: k141_106_10 or k141_92_170

20. Thymidine phosphorylase (TMDPP), EC 2.4.2.2, 2.4.2.4
   Phosphate + Thymidine <-> 2-Deoxy-D-ribose 1-phosphate + Thymine  (cytosol)
   Genes: k141_106_10

21. Hypoxanthine phosphoribosyltransferase (Hypoxanthine) (HXPRT), EC 2.4.2.8
   Hypoxanthine + 5-Phospho-alpha-D-ribose 1-diphosphate -> IMP + Diphosphate  (cytosol)
   Genes: k141_129_75

22. 5'-nucleotidase (IMP) (NTD11), EC 3.1.3.5, 3.1.3.99
   H2O + IMP -> Inosine + Phosphate  (cytosol)
   Genes: k141_115_63

23. Purine-nucleoside phosphorylase (Inosine) (PUNP5), EC 2.4.2.1, 2.4.2.15
   Inosine + Phosphate <-> Hypoxanthine + Alpha-D-Ribose 1-phosphate  (cytosol)
   Genes: k141_106_10 or k141_92_170

24. Purine-nucleoside phosphorylase (Guanosine) (PUNP3), EC 2.4.2.1, 2.4.2.15
   Guanosine + Phosphate <-> Guanine + Alpha-D-Ribose 1-phosphate  (cytosol)
   Genes: k141_106_10 or k141_92_170

25. Guanine deaminase (GUAD), EC 3.5.4.3
   Guanine + H2O + H+ -> Ammonium + Xanthine  (cytosol)
   Genes: k141_34_38

26. Purine-nucleoside phosphorylase (Xanthosine) (PUNP7), EC 2.4.2.-, 2.4.2.1
   Phosphate + Xanthosine <-> Alpha-D-Ribose 1-phosphate + Xanthine  (cytosol)
   Genes: k141_106_10

27. Xanthine phosphoribosyltransferase (XPPT), EC 2.4.2.22, 2.4.2.8
   5-Phospho-alpha-D-ribose 1-diphosphate + Xanthine -> Diphosphate + Xanthosine 5'-phosphate  (cytosol)
   Genes: k141_117_29 or k141_129_75

28. 5'-nucleotidase (XMP) (NTD10), EC 3.1.3.5
   H2O + Xanthosine 5'-phosphate -> Phosphate + Xanthosine  (cytosol)
   Genes: k141_107_13 or k141_115_63 or k141_2_38

29. Guanine phosphoribosyltransferase (GUAPRT), EC 2.4.2.22, 2.4.2.7, 2.4.2.8
   Guanine + 5-Phospho-alpha-D-ribose 1-diphosphate -> GMP + Diphosphate  (cytosol)
   Genes: k141_108_161 or k141_129_75 or k141_145_21

30. Guanylate kinase (GMP:ATP) (GK1), EC 2.7.4.8
   ATP + GMP <-> ADP + GDP  (cytosol)
   Genes: k141_144_125

31. 5'-nucleotidase (GMP) (NTD9), EC 3.1.3.5
   GMP + H2O -> Guanosine + Phosphate  (cytosol)
   Genes: k141_107_13 or k141_115_63 or k141_2_38

32. Dihydrouracil dehydrogenase (NAD) (DURADx), EC 1.3.1.1
   5,6-dihydrouracil + NAD+ <-> H+ + NADH + Uracil  (cytosol)
   Genes: k141_129_150

33. Uracil phosphoribosyltransferase (UPPRT), EC 2.4.2.9
   5-Phospho-alpha-D-ribose 1-diphosphate + Uracil -> Diphosphate + UMP  (cytosol)
   Genes: k141_131_32

34. 5'-nucleotidase (UMP) (NTD2), EC 3.1.3.5
   H2O + UMP -> Phosphate + Uridine  (cytosol)
   Genes: k141_115_63 or k141_2_38

35. Uridine kinase  ATPUridine (URIK1), EC 2.7.1.213, 2.7.1.48
   ATP + Uridine -> ADP + H+ + UMP  (cytosol)
   Genes: k141_110_80 or k141_35_12

36. UMP kinase (UMPK), EC 2.7.4.14, 2.7.4.22, 2.7.4.4
   ATP + UMP <-> ADP + UDP  (cytosol)
   Genes: k141_129_152 or k141_144_226 or k141_91_116 or (k141_144_226 and k141_91_116)

37. Uridine kinase (GTP:Uridine) (URIK2), EC 2.7.1.48
   GTP + Uridine -> GDP + H+ + UMP  (cytosol)
   Genes: k141_110_80 or k141_35_12

38. Ap4A synthetase (AP4AS), EC 2.7.7
   2 ATP + H+ -> P1,P4-Bis(5'-adenosyl) tetraphosphate + Diphosphate  (cytosol)
   Genes: k141_144_286 or k141_47_47

39. Ap4A hydrolase (AP4AH), EC 3.6.1.41
   P1,P4-Bis(5'-adenosyl) tetraphosphate + H2O -> 2 ADP + 2 H+  (cytosol)

40. ATP amine hydrolysis (spontaneous) (ATPHs), EC 3.5.4.17, 3.5.4.18
   ATP + H2O + H+ -> ITP + Ammonium  (cytosol)
   Genes: none (spontaneous)

41. Adentylate kinase (ITP) (ADK4)
   AMP + ITP <-> ADP + IDP  (cytosol)
   Genes: k141_129_74

42. Nucleoside-triphosphatase (ITP) (NTP10), EC 3.6.1.5
   H2O + ITP -> H+ + IDP + Phosphate  (cytosol)
   Genes: k141_91_108

43. Nucleoside triphosphate pyrophosphorylase (itp) (NTPP9), EC 3.6.1.-, 3.6.1.8, 3.6.1.9
   H2O + ITP -> H+ + IMP + Diphosphate  (cytosol)
   Genes: k141_129_111 or k141_71_50

44. Cytosine deaminase (CSND), EC 3.5.4.1
   Cytosine + H2O + H+ -> Ammonium + Uracil  (cytosol)
   Genes: k141_91_124

45. Cytidylate kinase (CMP) (CYTK1), EC 2.7.4.14, 2.7.4.25
   ATP + CMP <-> ADP + CDP  (cytosol)
   Genes: k141_129_152 or k141_144_226

46. Nucleoside-diphosphate kinase (ATP:CDP) (NDPK3), EC 2.7.4.6
   ATP + CDP <-> ADP + CTP  (cytosol)
   Genes: k141_129_74 or k141_69_31

47. Nucleoside-triphosphatase (CTP) (NTP5), EC 3.6.1.15, 3.6.1.5
   CTP + H2O -> CDP + H+ + Phosphate  (cytosol)
   Genes: k141_91_108

48. Pyruvate kinase(4) (PYK4), EC 2.7.1.40
   CDP + H+ + Phosphoenolpyruvate -> CTP + Pyruvate  (cytosol)
   Genes: k141_131_83

49. Nucleoside triphosphate pyrophosphorylase (ctp) (NTPP4), EC 3.6.1.65, 3.6.1.8, 3.6.1.9
   CTP + H2O -> CMP + H+ + Diphosphate  (cytosol)
   Genes: k141_120_13 or k141_129_111

50. Ribonucleoside triphosphate reductase  CTP (RNTR3), EC 1.17.4.2
   CTP + Reduced thioredoxin -> DCTP + H2O + Oxidized thioredoxin  (cytosol)
   Genes: k141_144_39 or k141_91_129

51. DCTP deaminase (DCTPD), EC 3.5.4.13
   DCTP + H2O + H+ -> DUTP + Ammonium  (cytosol)
   Genes: k141_139_77

52. DUTP diphosphatase (DUTPDP), EC 3.6.1.-, 3.6.1.23, 3.6.1.9
   DUTP + H2O -> DUMP + H+ + Diphosphate  (cytosol)
   Genes: k141_129_111 or k141_148_143 or k141_75_17

53. 5'-nucleotidase (dUMP) (NTD1), EC 3.1.3.5, 3.1.3.89
   DUMP + H2O -> Deoxyuridine + Phosphate  (cytosol)
   Genes: k141_2_38

54. Deoxyuridine kinase (ATP:Deoxyuridine) (DURIK1), EC 2.7.1.145, 2.7.1.21
   ATP + Deoxyuridine -> ADP + DUMP + H+  (cytosol)
   Genes: k141_91_85

55. Thymidylate synthase (TMDS), EC 2.1.1.45
   DUMP + 5,10-Methylenetetrahydrofolate -> 7,8-Dihydrofolate + DTMP  (cytosol)
   Genes: k141_144_213

56. DTMP kinase (DTMPK), EC 2.7.4.12, 2.7.4.13, 2.7.4.9
   ATP + DTMP <-> ADP + DTDP  (cytosol)

57. Nucleoside-diphosphate kinase (ATP:dTDP) (NDPK4), EC 2.7.4.6
   ATP + DTDP <-> ADP + DTTP  (cytosol)
   Genes: k141_129_74 or k141_69_31

58. Nucleoside triphosphate pyrophosphorylase (dttp) (NTPP7), EC 3.6.1.19, 3.6.1.9
   DTTP + H2O -> DTMP + H+ + Diphosphate  (cytosol)
   Genes: k141_113_16 or k141_129_111

59. 5'-nucleotidase (dTMP) (NTD5), EC 3.1.3.35, 3.1.3.5, 3.1.3.89
   DTMP + H2O -> Phosphate + Thymidine  (cytosol)
   Genes: k141_115_63 or k141_2_38

60. Thymidine kinase (ATP:thymidine) (TMDK1), EC 2.7.1.145, 2.7.1.21
   ATP + Thymidine -> ADP + DTMP + H+  (cytosol)
   Genes: k141_91_85

61. Uridylate kinase (dUMP) (URIDK2r), EC 2.7.4.13, 2.7.4.4, 2.7.4.9
   ATP + DUMP <-> ADP + DUDP  (cytosol)
   Genes: k141_144_226 or k141_91_116

62. Nucleoside-diphosphate kinase (ATP:dUDP) (NDPK6), EC 2.7.4.6
   ATP + DUDP <-> ADP + DUTP  (cytosol)
   Genes: k141_129_74 or k141_69_31

63. Nucleoside-diphosphate kinase (ATP:dCDP) (NDPK7), EC 2.7.4.6
   ATP + DCDP <-> ADP + DCTP  (cytosol)
   Genes: k141_129_74 or k141_69_31

64. Nucleoside triphosphate pyrophosphorylase (dctp) (NTPP3), EC 3.6.1.12, 3.6.1.65, 3.6.1.9
   DCTP + H2O -> DCMP + H+ + Diphosphate  (cytosol)
   Genes: k141_120_13 or k141_129_111

65. Cytidylate kinase (dCMP) (CYTK2), EC 2.7.4.13, 2.7.4.14, 2.7.4.25
   ATP + DCMP <-> ADP + DCDP  (cytosol)
   Genes: k141_144_226

66. 5'-nucleotidase (dCMP) (NTD3), EC 3.1.3.5, 3.1.3.89
   DCMP + H2O -> Deoxycytidine + Phosphate  (cytosol)
   Genes: k141_115_63 or k141_2_38

67. Deoxycytidine deaminase (DCYTD), EC 3.5.4.5
   Deoxycytidine + H2O + H+ -> Deoxyuridine + Ammonium  (cytosol)
   Genes: k141_139_77

68. Ribonucleoside-triphosphate reductase (CTP) (flavodoxin) (RNTR3c)
   CTP + Flavodoxin (reduced) - obsolete -> DCTP + Flavodoxin (oxidized) - obsolete + H2O  (cytosol)
   Genes: (k141_144_39 and k141_34_31) or (k141_144_39 and k141_43_31) or (k141_144_39 and k141_144_40 and k141_34_31) or (k141_144_39 and k141_144_40 and k141_43_31)

69. Ribonucleoside-diphosphate reductase (CDP) (RNDR3), EC 1.17.4.1
   CDP + Reduced thioredoxin -> DCDP + H2O + Oxidized thioredoxin  (cytosol)
   Genes: k141_110_45 or k141_112_8 or k141_14_28 or k141_91_129

70. Diguanylate cyclase (DGUNC)
   2 GTP -> Cyclic diguanosine monophosphate + 2 Diphosphate  (cytosol)
   Genes: k141_104_23 or k141_135_10 or k141_43_38 or k141_64_6 or k141_70_125

71. GTP diphosphohydrolase (GTPH1), EC 3.6.1.5
   GTP + 2 H2O -> GMP + 2 H+ + 2 Phosphate  (cytosol)
   Genes: k141_115_68

72. GTP amine hydrolysis (spontaneous) (GTPHs)
   GTP + H2O + H+ -> Ammonium + XTP  (cytosol)
   Genes: none (spontaneous)

73. Nucleoside triphosphate pyrophosphorylase (xtp) (NTPP11), EC 3.6.1.-, 3.6.1.66
   H2O + XTP -> H+ + Diphosphate + Xanthosine 5'-phosphate  (cytosol)
   Genes: k141_129_111 or k141_71_50

74. Guanylate cyclase (GUACYC), EC 4.6.1.1, 4.6.1.2
   GTP -> 3',5'-Cyclic GMP + Diphosphate  (cytosol)
   Genes: k141_131_9 or k141_43_38

75. 3',5'-cyclic-nucleotide phosphodiesterase (PDE4), EC 3.1.4.17, 3.1.4.35
   3',5'-Cyclic GMP + H2O -> GMP + H+  (cytosol)
   Genes: k141_139_131

76. Linear diguanylate phosphodiesterase (LDGUNPD)
   5-Phosphoguanylyl(3->5)guanosine + H2O -> 2 GMP + H+  (cytosol)

77. Nucleoside-diphosphate kinase (ATP:GDP) (NDPK1), EC 2.7.4.6
   ATP + GDP <-> ADP + GTP  (cytosol)
   Genes: k141_129_74 or k141_69_31

78. Nucleoside-diphosphate kinase (ATP:UDP) (NDPK2), EC 2.7.4.6
   ATP + UDP <-> ADP + UTP  (cytosol)
   Genes: k141_129_74 or k141_69_31

79. Nucleoside triphosphate pyrophosphorylase (utp) (NTPP8), EC 3.6.1.8, 3.6.1.9
   H2O + UTP -> H+ + Diphosphate + UMP  (cytosol)
   Genes: k141_113_16 or k141_129_111

80. Ribonucleoside triphosphate reductase  UTP (RNTR4), EC 1.17.4.2
   Reduced thioredoxin + UTP -> DUTP + H2O + Oxidized thioredoxin  (cytosol)
   Genes: k141_144_39 or k141_91_129

81. Ribonucleoside-triphosphate reductase (UTP) (flavodoxin) (RNTR4c)
   Flavodoxin (reduced) - obsolete + UTP -> DUTP + Flavodoxin (oxidized) - obsolete + H2O  (cytosol)
   Genes: (k141_144_39 and k141_34_31) or (k141_144_39 and k141_43_31) or (k141_144_39 and k141_144_40 and k141_34_31) or (k141_144_39 and k141_144_40 and k141_43_31)

82. Nicotinate-nucleotide adenylyltransferase (NNATr), EC 2.7.7.1, 2.7.7.18
   ATP + H+ + Nicotinate D-ribonucleotide <-> Deamino-NAD+ + Diphosphate  (cytosol)
   Genes: k141_144_127

83. 5'-nucleotidase (XMP) (NTD10pp), EC 3.1.3.5
   H2O + Xanthosine 5'-phosphate -> Phosphate + Xanthosine  (periplasm)
   Genes: k141_107_13

84. 5'-nucleotidase (IMP) (NTD11pp), EC 3.1.3.5, 3.1.3.99
   H2O + IMP -> Inosine + Phosphate  (periplasm)
   Genes: k141_107_13

85. 5'-nucleotidase (dIMP) (periplasm) (NTD12pp)
   DIMP C10H12N4O7P + H2O -> Deoxyinosine + Phosphate  (periplasm)
   Genes: k141_107_13

86. 5'-nucleotidase (dUMP) (NTD1pp), EC 3.1.3.5, 3.1.3.89
   DUMP + H2O -> Deoxyuridine + Phosphate  (periplasm)
   Genes: k141_107_13

87. 5'-nucleotidase (UMP) (NTD2pp), EC 3.1.3.5
   H2O + UMP -> Phosphate + Uridine  (periplasm)
   Genes: k141_107_13

88. 5'-nucleotidase (dCMP) (NTD3pp), EC 3.1.3.5, 3.1.3.89
   DCMP + H2O -> Deoxycytidine + Phosphate  (periplasm)
   Genes: k141_107_13

89. 5'-nucleotidase (CMP) (NTD4), EC 3.1.3.5, 3.1.3.91
   CMP + H2O -> Cytidine + Phosphate  (cytosol)
   Genes: k141_115_63 or k141_2_38

90. Cytidine deaminase (CYTD), EC 3.5.4.5
   Cytidine + H2O + H+ -> Ammonium + Uridine  (cytosol)
   Genes: k141_134_28

91. ATP:cytidine 5'-phosphotransferase (CYTDK1), EC 2.7.1.213, 2.7.1.48
   ATP + Cytidine -> ADP + CMP + H+  (cytosol)
   Genes: k141_110_80 or k141_35_12

92. Cytidine kinase (GTP) (CYTDK2), EC 2.7.1.213, 2.7.1.48
   Cytidine + GTP -> CMP + GDP + H+  (cytosol)
   Genes: k141_110_80 or k141_35_12

93. 5'-nucleotidase (dTMP) (NTD5pp), EC 3.1.3.35, 3.1.3.5, 3.1.3.89
   DTMP + H2O -> Phosphate + Thymidine  (periplasm)
   Genes: k141_107_13

94. 5'-nucleotidase (dAMP) (NTD6pp), EC 3.1.3.5, 3.1.3.89
   DAMP + H2O -> Deoxyadenosine + Phosphate  (periplasm)
   Genes: k141_107_13

95. 5'-nucleotidase (AMP) (NTD7), EC 3.1.3.5
   AMP + H2O -> Adenosine + Phosphate  (cytosol)
   Genes: k141_107_13 or k141_115_63 or k141_2_38

96. Adenosine deaminase (ADA), EC 3.5.4.4
   Adenosine + H2O + H+ -> Inosine + Ammonium  (cytosol)
   Genes: k141_91_124

97. Adenosine kinase (ADNK1), EC 2.7.1.20, 2.7.1.74
   Adenosine + ATP -> ADP + AMP + H+  (cytosol)
   Genes: k141_129_74 or k141_131_40

98. 5'-nucleotidase (dGMP) (NTD8pp), EC 3.1.3.5, 3.1.3.89
   DGMP + H2O -> Deoxyguanosine + Phosphate  (periplasm)
   Genes: k141_107_13

99. Nucleoside-triphosphatase (GTP) (NTP3), EC 3.6.1.15, 3.6.1.5, 3.6.5.1, 3.6.5.2, 3.6.5.3, 3.6.5.4, 3.6.5.5, 3.6.5.6
   GTP + H2O -> GDP + H+ + Phosphate  (cytosol)
   Genes: k141_108_14 or k141_115_45 or k141_137_37 or k141_91_100 or k141_91_108 or (k141_137_26 and k141_137_37 and k141_71_50 and k141_91_188)

100. Nucleoside triphosphate pyrophosphorylase (gtp) (NTPP2), EC 3.6.1.-, 3.6.1.8, 3.6.1.9
   GTP + H2O -> GMP + H+ + Diphosphate  (cytosol)
   Genes: k141_129_111 or k141_131_56

101. Nucleoside triphosphate pyrophosphorylase (atp) (NTPP6), EC 3.6.1.8, 3.6.1.9
   ATP + H2O -> AMP + H+ + Diphosphate  (cytosol)
   Genes: k141_129_111

102. Nucleoside triphosphate tripolyhydrolase (NTPTP2)
   GTP + H2O -> Guanosine + Inorganic triphosphate  (cytosol)
   Genes: k141_75_18

103. Pyruvate kinase(2) (PYK2), EC 2.7.1.40
   H+ + Phosphoenolpyruvate + UDP -> Pyruvate + UTP  (cytosol)
   Genes: k141_131_83

104. Pyruvate kinase(3) (PYK3), EC 2.7.1.40
   GDP + H+ + Phosphoenolpyruvate -> GTP + Pyruvate  (cytosol)
   Genes: k141_131_83

105. Ribonucleoside-diphosphate reductase (ADP) (RNDR1), EC 1.17.4.1
   ADP + Reduced thioredoxin -> DADP + H2O + Oxidized thioredoxin  (cytosol)
   Genes: k141_110_45 or k141_112_8 or k141_14_28 or k141_91_129

106. Deoxyadenylate kinase (DADK), EC 2.7.4.11, 2.7.4.13, 2.7.4.3
   ATP + DAMP <-> ADP + DADP  (cytosol)
   Genes: k141_129_74

107. Nucleoside-diphosphate kinase (ATP:dADP) (NDPK8), EC 2.7.4.6
   ATP + DADP <-> ADP + DATP  (cytosol)
   Genes: k141_129_74 or k141_69_31

108. DATP amine hydrolysis (spontaneous) (DATPHs)
   DATP + H2O + H+ -> DITP(4-) + Ammonium  (cytosol)
   Genes: none (spontaneous)

109. Nucleoside-triphosphatase (dITP) (NTP11)
   DITP(4-) + H2O -> DIDP; 2'-deoxyinosine-5'-diphosphate(3-) + H+ + Phosphate  (cytosol)
   Genes: k141_71_50

110. Nucleoside triphosphate pyrophosphorylase (ditp) (NTPP10), EC 3.6.1.-, 3.6.1.66
   DITP(4-) + H2O -> DIMP C10H12N4O7P + H+ + Diphosphate  (cytosol)
   Genes: k141_129_111 or k141_71_50

111. 5'-nucleotidase (dIMP) (NTD12)
   DIMP C10H12N4O7P + H2O -> Deoxyinosine + Phosphate  (cytosol)

112. Nucleoside triphosphate pyrophosphorylase (datp) (NTPP5), EC 3.6.1.19, 3.6.1.9
   DATP + H2O -> DAMP + H+ + Diphosphate  (cytosol)
   Genes: k141_129_111

113. 5'-nucleotidase (dAMP) (NTD6), EC 3.1.3.5, 3.1.3.89
   DAMP + H2O -> Deoxyadenosine + Phosphate  (cytosol)
   Genes: k141_107_13 or k141_115_63 or k141_2_38

114. Deoxyadenosine deaminase (DADA), EC 3.5.4.4
   Deoxyadenosine + H2O + H+ -> Deoxyinosine + Ammonium  (cytosol)
   Genes: k141_91_124

115. Ribonucleoside-diphosphate reductase (GDP) (RNDR2), EC 1.17.4.1
   GDP + Reduced thioredoxin -> DGDP + H2O + Oxidized thioredoxin  (cytosol)
   Genes: k141_110_45 or k141_112_8 or k141_14_28 or k141_91_129

116. Deoxyguanylate kinase (dGMP:ATP) (DGK1), EC 2.7.4.12, 2.7.4.13, 2.7.4.8
   ATP + DGMP <-> ADP + DGDP  (cytosol)
   Genes: k141_144_125

117. Nucleoside-diphosphate kinase (ATP:dGDP) (NDPK5), EC 2.7.4.6
   ATP + DGDP <-> ADP + DGTP  (cytosol)
   Genes: k141_129_74 or k141_69_31

118. Nucleoside triphosphate pyrophosphorylase (dgtp) (NTPP1), EC 3.6.1.-, 3.6.1.19, 3.6.1.9
   DGTP + H2O -> DGMP + H+ + Diphosphate  (cytosol)
   Genes: k141_129_111 or k141_131_56

119. 5'-nucleotidase (dGMP) (NTD8), EC 3.1.3.5, 3.1.3.89
   DGMP + H2O -> Deoxyguanosine + Phosphate  (cytosol)
   Genes: k141_107_13 or k141_115_63 or k141_2_38

120. Nucleoside triphosphate tripolyhydrolase (NTPTP1), EC 3.1.5.1
   DGTP + H2O -> Deoxyguanosine + Inorganic triphosphate  (cytosol)
   Genes: k141_75_18

121. Ribonucleoside-diphosphate reductase (UDP) (RNDR4), EC 1.17.4.1
   Reduced thioredoxin + UDP -> DUDP + H2O + Oxidized thioredoxin  (cytosol)
   Genes: k141_110_45 or k141_112_8 or k141_14_28 or k141_91_129

122. Ribonucleoside triphosphate reductase  ATP (RNTR1), EC 1.17.4.2
   ATP + Reduced thioredoxin -> DATP + H2O + Oxidized thioredoxin  (cytosol)
   Genes: k141_144_39 or k141_91_129

123. Ribonucleoside-triphosphate reductase (ATP) (flavodoxin) (RNTR1c)
   ATP + Flavodoxin (reduced) - obsolete -> DATP + Flavodoxin (oxidized) - obsolete + H2O  (cytosol)
   Genes: (k141_144_39 and k141_34_31) or (k141_144_39 and k141_43_31) or (k141_144_39 and k141_144_40 and k141_34_31) or (k141_144_39 and k141_144_40 and k141_43_31)

124. Ribonucleoside triphosphate reductase  GTP (RNTR2), EC 1.17.4.2
   GTP + Reduced thioredoxin -> DGTP + H2O + Oxidized thioredoxin  (cytosol)
   Genes: k141_144_39 or k141_91_129

125. Ribonucleoside-triphosphate reductase (GTP) (flavodoxin) (RNTR2c)
   Flavodoxin (reduced) - obsolete + GTP -> DGTP + Flavodoxin (oxidized) - obsolete + H2O  (cytosol)
   Genes: (k141_144_39 and k141_34_31) or (k141_144_39 and k141_43_31) or (k141_144_39 and k141_144_40 and k141_34_31) or (k141_144_39 and k141_144_40 and k141_43_31)